One subsystem of Gut microbiome atlas model msp_0522, a genome-scale metabolic model of Anaerotruncus colihominis (metagenomic species pangenome msp_0522): 3 reactions.
The model file names no subsystems; reactions are grouped by the subsystem or pathway that their identifiers have in BiGG, VMH, KEGG or MetaCyc, so a group may be only a fragment of its pathway.

1. D-Ornithine:oxygen oxidoreductase (deaminating), EC 1.4.3.3
   H2O + O2 + D-Ornithine -> NH3 + H2O2 + 2-Oxo-5-aminovalerate  (cytosol)

2. D-Arginine:oxygen oxidoreductase (deaminating), EC 1.4.3.3
   H2O + O2 + D-Arginine -> NH3 + H2O2 + 2-Oxo-5-guanidinopentanoate  (cytosol)

3. D-threo-2,4-diaminopentanoate:NADP+ oxidoreductase(phosphorylating), EC 1.2.1.12, 1.4.1.12
   H2O + NADP + 2,4-Diaminopentanoate <-> NADPH + NH3 + H+ + 2-Amino-4-oxopentanoate  (cytosol)

Subsystem: D-Arginine and D-ornithine metabolism